Lactobacillus fermentum strain S13 (Tjmoutinho/Lactobacillus): Fatty acid elongation
Organism: Limosilactobacillus fermentum
14 reactions and 3 genes.
The model file names no subsystems; reactions are grouped by the subsystem or pathway that their identifiers have in BiGG, VMH, KEGG or MetaCyc, so a group may be only a fragment of its pathway.

1. (S)-3-Hydroxyhexadecanoyl-CoA:NAD+ oxidoreductase, EC 1.1.1.211, 1.1.1.35
   NAD + (S)-3-Hydroxyhexadecanoyl-CoA <-> NADH + H+ + 3-Oxopalmitoyl-CoA  (cytosol)
   Genes: 1613_._138_._peg_._541 or 1613_._138_._peg_._541

2. myristoyl-CoA:acetylCoA C-myristoyltransferase, EC 2.3.1.155, 2.3.1.16
   Acetyl-CoA + Myristoyl-CoA <-> CoA + 3-Oxopalmitoyl-CoA  (cytosol)
   Genes: 1613_._138_._peg_._550

3. Hexanoyl-CoA:acetyl-CoA C-acyltransferase, EC 2.3.1.16
   Acetyl-CoA + Hexanoyl-CoA <-> CoA + 3-Oxooctanoyl-CoA  (cytosol)
   Genes: 1613_._138_._peg_._550

4. (S)-Hydroxyoctanoyl-CoA:NAD+ oxidoreductase, EC 1.1.1.211, 1.1.1.35
   NAD + (S)-Hydroxyoctanoyl-CoA <-> NADH + H+ + 3-Oxooctanoyl-CoA  (cytosol)
   Genes: 1613_._138_._peg_._541 or 1613_._138_._peg_._541

5. (S)-3-Hydroxytetradecanoyl-CoA:NAD+ oxidoreductase, EC 1.1.1.211, 1.1.1.35
   NAD + (S)-3-Hydroxytetradecanoyl-CoA <-> NADH + H+ + 3-Oxotetradecanoyl-CoA  (cytosol)
   Genes: 1613_._138_._peg_._541 or 1613_._138_._peg_._541

6. Lauroyl-CoA:acetyl-CoA C-acyltransferase, EC 2.3.1.16
   Acetyl-CoA + Lauroyl-CoA <-> CoA + 3-Oxotetradecanoyl-CoA  (cytosol)
   Genes: 1613_._138_._peg_._550

7. (S)-Hydroxydecanoyl-CoA:NAD+ oxidoreductase, EC 1.1.1.211, 1.1.1.35
   NAD + (S)-Hydroxydecanoyl-CoA <-> NADH + H+ + 3-Oxodecanoyl-CoA  (cytosol)
   Genes: 1613_._138_._peg_._541 or 1613_._138_._peg_._541

8. Octanoyl-CoA:acetyl-CoA C-acyltransferase, EC 2.3.1.16
   Acetyl-CoA + Octanoyl-CoA <-> CoA + 3-Oxodecanoyl-CoA  (cytosol)
   Genes: 1613_._138_._peg_._550

9. Decanoyl-CoA:acetyl-CoA C-acyltransferase, EC 2.3.1.16
   Acetyl-CoA + Decanoyl-CoA <-> CoA + 3-Oxododecanoyl-CoA  (cytosol)
   Genes: 1613_._138_._peg_._550

10. (S)-3-Hydroxydodecanoyl-CoA:NAD+ oxidoreductase, EC 1.1.1.211, 1.1.1.35
   NAD + (S)-3-Hydroxydodecanoyl-CoA <-> NADH + H+ + 3-Oxododecanoyl-CoA  (cytosol)
   Genes: 1613_._138_._peg_._541 or 1613_._138_._peg_._541

11. (3S)-3-Hydroxyacyl-CoA:NAD+ oxidoreductase, EC 1.1.1.-, 1.1.1.211, 1.1.1.35
   NAD + (S)-3-Hydroxyacyl-CoA <-> NADH + H+ + 3-Oxoacyl-CoA  (cytosol)
   Genes: 1613_._138_._peg_._541

12. (S)-Hydroxyhexanoyl-CoA:NAD+ oxidoreductase, EC 1.1.1.211, 1.1.1.35
   NAD + (S)-Hydroxyhexanoyl-CoA <-> NADH + H+ + 3-Oxohexanoyl-CoA  (cytosol)
   Genes: 1613_._138_._peg_._541 or 1613_._138_._peg_._541

13. butanoyl-CoA:acetyl-CoA C-butanoyltransferase, EC 2.3.1.16, 2.3.1.9
   Acetyl-CoA + Butyryl-CoA <-> CoA + 3-Oxohexanoyl-CoA  (cytosol)
   Genes: 1613_._138_._peg_._550 or 1613_._138_._peg_._550

14. Palmitoyl-CoA hydrolase, EC 3.1.2.2, 3.1.2.22
   H2O + Palmitoyl-CoA <-> CoA + H+ + Palmitate  (cytosol)
   Genes: 1613_._138_._peg_._1304